Desulfovibrio desulfuricans G20 (ModelSEED/ProjectNotebooks): genome-scale metabolic model of Desulfovibrio desulfuricans
File Desulfovibrio desulfuricans G20.xml in the GitHub repository ModelSEED/ProjectNotebooks.

The model has 955 reactions, 921 metabolites and 593 genes. Metabolites by compartment: cytosol 846, extracellular space 75.
The model file names no subsystems; reactions are grouped by the subsystem or pathway that their identifiers have in BiGG, VMH, KEGG or MetaCyc, so a group may be only a fragment of its pathway.

Subsystems (reactions, genes):
- Reactions with no subsystem: 298, 192
- Transport: 85, 76
- Exchange and demand reactions: 76, 0
- Purine metabolism: 45, 27
- Porphyrin and chlorophyll metabolism: 38, 27
- Pyrimidine metabolism: 32, 33
- Fatty acid biosynthesis: 32, 7
- Lipopolysaccharide biosynthesis: 18, 14
- Phenylalanine, tyrosine and tryptophan biosynthesis: 17, 17
- Arginine and proline metabolism: 17, 13
- Glycine, serine and threonine metabolism: 15, 20
- Glycolysis / Gluconeogenesis: 14, 18
- Folate biosynthesis: 14, 11
- Pantothenate and CoA biosynthesis: 12, 8
- Terpenoid backbone biosynthesis: 12, 7
- Alanine, aspartate and glutamate metabolism: 11, 17
- Nicotinate and nicotinamide metabolism: 11, 8
- Ubiquinone and other terpenoid-quinone biosynthesis: 10, 7
- Histidine metabolism: 10, 9
- Lysine biosynthesis: 10, 8
- Amino sugar and nucleotide sugar metabolism: 10, 9
- Vitamin B6 metabolism: 9, 8
- Valine, leucine and isoleucine biosynthesis: 9, 6
- Riboflavin metabolism: 9, 7
- Cysteine and methionine metabolism: 8, 9
- Pentose phosphate pathway: 8, 8
- Citrate cycle (TCA cycle): 7, 9
- Propanoate metabolism: 7, 9
- Streptomycin biosynthesis: 6, 7
- Peptidoglycan biosynthesis: 6, 4
- Thiamine metabolism: 6, 6
- One carbon pool by folate: 5, 3
- Glycerophospholipid metabolism: 5, 3
- Pyruvate metabolism: 4, 8
- Glyoxylate and dicarboxylate metabolism: 3, 11
- Valine, leucine and isoleucine degradation: 3, 1
- Methane metabolism: 3, 9
- Butanoate metabolism: 3, 4
- Phenylalanine metabolism: 3, 4
- Inositol phosphate metabolism: 3, 2
- D-Glutamine and D-glutamate metabolism: 3, 3
- Lysine degradation: 2, 3
- Biotin metabolism: 2, 3
- Fructose and mannose metabolism: 2, 3
- Carbon fixation in photosynthetic organisms: 2, 2
- Glycerolipid metabolism: 2, 4
- Tyrosine metabolism: 2, 2
- Taurine and hypotaurine metabolism: 2, 2
- Glutathione metabolism: 2, 3
- Nitrogen metabolism: 2, 1
- Lipid A-core biosynthesis (E. coli K-12): 2, 2
- aerobic respiration I (cytochrome c): 2, 3
- glycerol-3-phosphate to cytochrome bo oxidase electron transfer: 2, 1
- D-Alanine metabolism: 2, 3
- Galactose metabolism: 2, 2
- long-chain fatty acid activation: 2, 1
- L-lysine biosynthesis I: 1, 1
- Tropane, piperidine and pyridine alkaloid biosynthesis: 1, 0
- rubber biosynthesis: 1, 1
- glycerol degradation V: 1, 3
- molybdenum cofactor biosynthesis: 1, 3
- L-leucine degradation I: 1, 1
- Cyanoamino acid metabolism: 1, 1
- Aminobenzoate degradation: 1, 1
- superpathway of purine nucleotides de novo biosynthesis II: 1, 1
- ophiobolin F biosynthesis: 1, 2
- superpathway of histidine, purine, and pyrimidine biosynthesis: 1, 2
- trehalose biosynthesis I: 1, 1
- pentose phosphate pathway (oxidative branch) I: 1, 1
- Sulfur metabolism: 1, 2
- Pentose and glucuronate interconversions: 1, 1
- superoxide radicals degradation: 1, 1
- superpathway of phospholipid biosynthesis I (bacteria): 1, 2
- superpathway of (Kdo)2-lipid A biosynthesis: 1, 1
- superpathway of chorismate metabolism: 1, 1
- Starch and sucrose metabolism: 1, 1
- Carbon fixation pathways in prokaryotes: 1, 2
- beta-Alanine metabolism: 1, 1
- ATP biosynthesis: 1, 9
- (aminomethyl)phosphonate degradation: 1, 1
- Tryptophan metabolism: 1, 1
- aminopropanol phosphate biosynthesis II: 1, 0
- glycerol degradation I: 1, 1
- L-isoleucine degradation I: 1, 1

Biomass reaction Biomass: 6.48677e-06 Riboflavin + 5.92698e-06 Anteisoheptadecanoylcardiolipin (B. subtilis) + 1.49844e-05 core oligosaccharide lipid A + 6.08236e-06 CDP + 40 H2O + 1.38581e-05 PPi + 1.54466e-06 Calomide + 6.25391e-05 K+ + 3.19244e-06 CoA + 3.29153e-06 NADP + 6.76407e-05 Bactoprenyl diphosphate + 6.11284e-06 S-Adenosyl-L-methionine + 0.05 mRNA + 6.73764e-06 GMP + 5.1784e-06 10-Formyltetrahydrofolate + 40 ATP + 6.09756e-05 Ca2+ + 4.3554e-05 fe3 + 2.54065e-05 Sulfate + 2.71003e-05 Putrescine + 1.11259e-05 Diisoheptadecanoylphosphatidylglycerol + 4.13394e-05 Co2+ + 5.0813e-06 CTP + 3.11497e-06 FAD + 0.025 DNA + 4.3554e-05 Fe2+ + 5.92698e-06 Isoheptadecanoylcardiolipin (B. subtilis) + 4.69043e-06 GTP + 5.53067e-06 GDP + 3.75235e-05 Zn2+ + 3.35954e-06 Ubiquinone-8 + 1.0725e-05 Phosphatidylglycerol dioctadecanoyl + 1.11557e-05 phosphatidylethanolamine dioctadecanoyl + 6.96864e-05 Cl- + 1.15902e-05 Dianteisoheptadecanoylphosphatidylethanolamine + 5.5057e-06 Tetrahydrofolate + 5.33703e-06 5-Methyltetrahydrofolate + 1.64799e-05 Spermidine + 0.000101626 Mg + 5.69995e-06 Stearoylcardiolipin (B. subtilis) + 3.15338e-05 Peptidoglycan polymer (n subunits) + 1.11259e-05 Dianteisoheptadecanoylphosphatidylglycerol + 4.43459e-05 Mn2+ + 5.76602e-06 TPP + 1.15902e-05 Diisoheptadecanoylphosphatidylethanolamine + 7.0492e-06 AMP + 6.832e-06 ACP + 7.57461e-06 CMP + 9.91473e-06 Pyridoxal phosphate + 0.5 Protein + 3.68433e-06 NAD + 3.87147e-05 Cu2+ => Biomass + 1.54466e-06 Dimethylbenzimidazole + 40 Phosphate + 1.54466e-06 Cobinamide + 40 ADP + 6.832e-06 apo-ACP + 40 H+ + 3.15338e-05 Peptidoglycan polymer (n-1 subunits)